Lactobacillus helveticus strain LMG 22464 (Tjmoutinho/Lactobacillus): Reactions with no subsystem (part 2 of 2)
Organism: Lactobacillus helveticus
257 reactions and 182 genes.

127. 6-methyl-trans-hept-2-enoyl-ACP:NAD+ oxidoreductase (A-specific), EC 1.3.1.0
   NADH + H+ + 6-methyl-trans-hept-2-enoyl-ACP → NAD + 6-methyl-heptanoyl-ACP  (cytosol)
   Genes: 1587__SBML_DOT SBML_DOT__peg_._545

128. guanylate kinase (GMP:dATP)
   H+ + dATP + GMP ⇌ GDP + dADP  (cytosol)
   Genes: 1587__SBML_DOT SBML_DOT__peg_._1514

129. rxn03282, EC 1.1.1.1
   NAD + 5beta-Cholestane-3alpha,7alpha,26-triol ⇌ NADH + H+ + 3alpha,7alpha-Dihydroxy-5beta-cholestan-26-al  (cytosol)
   Genes: 1587__SBML_DOT SBML_DOT__peg_._1789

130. Isomaltose 6-alpha-D-glucanohydrolase, EC 3.2.1.10
   H2O + Brachiose → 2 D-Glucose  (cytosol)
   Genes: 1587__SBML_DOT SBML_DOT__peg_._503

131. RNA transcription
   → RNA transcription  (cytosol)
   Genes: 1587__SBML_DOT SBML_DOT__peg_._1016 and 1587__SBML_DOT SBML_DOT__peg_._1486 and 1587__SBML_DOT SBML_DOT__peg_._19 and 1587__SBML_DOT SBML_DOT__peg_._300 and 1587__SBML_DOT SBML_DOT__peg_._301 and 1587__SBML_DOT SBML_DOT__peg_._52 and 1587__SBML_DOT SBML_DOT__peg_._699 and 1587__SBML_DOT SBML_DOT__peg_._789 and 1587__SBML_DOT SBML_DOT__peg_._790

132. CDP-diacylglycerol synthetase (n-C12:0), EC 2.7.7.41
   CTP + 1,2-didodecanoyl-sn-glycerol 3-phosphate ⇌ PPi + H+ + CDP-1,2-didodecanoylglycerol  (cytosol)
   Genes: 1587__SBML_DOT SBML_DOT__peg_._24

133. alpha-D-Hexose 1-phosphate 1,6-phosphomutase, EC 5.4.2.2
   alpha-D-Hexose 1-phosphate ⇌ alpha-D-Hexose 6-phosphate  (cytosol)
   Genes: 1587__SBML_DOT SBML_DOT__peg_._500

134. formaldehyde:NAD+ oxidoreductase (mycothiol-formylating), EC 1.2.1.-, 1.2.1.66
   NAD + Formaldehyde + Mycothiol ⇌ NADH + H+ + S-Formylmycothiol  (cytosol)
   Genes: 1587__SBML_DOT SBML_DOT__peg_._864

135. aminopeptidase, EC 3.4.13.18
   H2O + Ala-Leu → L-Alanine + L-Leucine  (cytosol)
   Genes: 1587__SBML_DOT SBML_DOT__peg_._977 or 1587__SBML_DOT SBML_DOT__peg_._1407

136. isotetradecanoyl-lipoteichoic acid synthesis (n=24), linked, unsubstituted, EC 2.7.8.12
   24 CDPglycerol + Diglucosyl-1,2 diisotetradecanoylglycerol ⇌ 24 CMP + 24 H+ + Isotetradecanoyllipoteichoic acid (n=24), linked, unsubstituted  (cytosol)
   Genes: 1587__SBML_DOT SBML_DOT__peg_._808

137. isotetradecanoyl-lipoteichoic acid synthesis (n=24), unlinked, D-alanine substituted
   24 ATP + 24 D-Alanine + Isotetradecanoyllipoteichoic acid (n=24), linked, unsubstituted → 24 PPi + 24 AMP + 48 H+ + Isotetradecanoyllipoteichoic acid (n=24), linked, D-alanine substituted  (cytosol)
   Genes: 1587__SBML_DOT SBML_DOT__peg_._1542

138. isotetradecanoyl-lipoteichoic acid synthesis (n=24), linked, glucose substituted, EC 2.4.1.52
   24 UDP-glucose + Isotetradecanoyllipoteichoic acid (n=24), linked, unsubstituted ⇌ 24 UDP + Isotetradecanoyllipoteichoic acid (n=24), linked, glucose substituted  (cytosol)
   Genes: 1587__SBML_DOT SBML_DOT__peg_._1965

139. Secondary_alcohol:NAD+ oxidoreductase, EC 1.1.1.1
   NAD + Secondary alcohol ⇌ NADH + H+ + Ketone  (cytosol)
   Genes: 1587__SBML_DOT SBML_DOT__peg_._1789

140. Protein biosynthesis
   → Protein biosynthesis  (cytosol)
   Genes: (1587__SBML_DOT SBML_DOT__peg_._1046 or 1587__SBML_DOT SBML_DOT__peg_._605) and (1587__SBML_DOT SBML_DOT__peg_._1499 or 1587__SBML_DOT SBML_DOT__peg_._1579) and 1587__SBML_DOT SBML_DOT__peg_._1006 and 1587__SBML_DOT SBML_DOT__peg_._1008 and 1587__SBML_DOT SBML_DOT__peg_._1015 and 1587__SBML_DOT SBML_DOT__peg_._1130 and 1587__SBML_DOT SBML_DOT__peg_._1157 and 1587__SBML_DOT SBML_DOT__peg_._1323 and 1587__SBML_DOT SBML_DOT__peg_._1351 and 1587__SBML_DOT SBML_DOT__peg_._1405 and 1587__SBML_DOT SBML_DOT__peg_._1406 and 1587__SBML_DOT SBML_DOT__peg_._1429 and 1587__SBML_DOT SBML_DOT__peg_._1435 and 1587__SBML_DOT SBML_DOT__peg_._1479 and 1587__SBML_DOT SBML_DOT__peg_._1480 and 1587__SBML_DOT SBML_DOT__peg_._1485 and 1587__SBML_DOT SBML_DOT__peg_._1487 and 1587__SBML_DOT SBML_DOT__peg_._1488 and 1587__SBML_DOT SBML_DOT__peg_._1489 and 1587__SBML_DOT SBML_DOT__peg_._1493 and 1587__SBML_DOT SBML_DOT__peg_._1494 and 1587__SBML_DOT SBML_DOT__peg_._1495 and 1587__SBML_DOT SBML_DOT__peg_._1496 and 1587__SBML_DOT SBML_DOT__peg_._1497 and 1587__SBML_DOT SBML_DOT__peg_._1498 and 1587__SBML_DOT SBML_DOT__peg_._1500 and 1587__SBML_DOT SBML_DOT__peg_._1501 and 1587__SBML_DOT SBML_DOT__peg_._1502 and 1587__SBML_DOT SBML_DOT__peg_._1503 and 1587__SBML_DOT SBML_DOT__peg_._1504 and 1587__SBML_DOT SBML_DOT__peg_._1505 and 1587__SBML_DOT SBML_DOT__peg_._1506 and 1587__SBML_DOT SBML_DOT__peg_._1507 and 1587__SBML_DOT SBML_DOT__peg_._1508 and 1587__SBML_DOT SBML_DOT__peg_._1509 and 1587__SBML_DOT SBML_DOT__peg_._1510 and 1587__SBML_DOT SBML_DOT__peg_._1511 and 1587__SBML_DOT SBML_DOT__peg_._1512 and 1587__SBML_DOT SBML_DOT__peg_._1513 and 1587__SBML_DOT SBML_DOT__peg_._1517 and 1587__SBML_DOT SBML_DOT__peg_._1557 and 1587__SBML_DOT SBML_DOT__peg_._1571 and 1587__SBML_DOT SBML_DOT__peg_._166 and 1587__SBML_DOT SBML_DOT__peg_._167 and 1587__SBML_DOT SBML_DOT__peg_._1705 and 1587__SBML_DOT SBML_DOT__peg_._1762 and 1587__SBML_DOT SBML_DOT__peg_._217 and 1587__SBML_DOT SBML_DOT__peg_._218 and 1587__SBML_DOT SBML_DOT__peg_._29 and 1587__SBML_DOT SBML_DOT__peg_._306 and 1587__SBML_DOT SBML_DOT__peg_._310 and 1587__SBML_DOT SBML_DOT__peg_._325 and 1587__SBML_DOT SBML_DOT__peg_._407 and 1587__SBML_DOT SBML_DOT__peg_._41 and 1587__SBML_DOT SBML_DOT__peg_._44 and 1587__SBML_DOT SBML_DOT__peg_._471 and 1587__SBML_DOT SBML_DOT__peg_._472 and 1587__SBML_DOT SBML_DOT__peg_._568 and 1587__SBML_DOT SBML_DOT__peg_._572 and 1587__SBML_DOT SBML_DOT__peg_._597 and 1587__SBML_DOT SBML_DOT__peg_._598 and 1587__SBML_DOT SBML_DOT__peg_._609 and 1587__SBML_DOT SBML_DOT__peg_._619 and 1587__SBML_DOT SBML_DOT__peg_._665 and 1587__SBML_DOT SBML_DOT__peg_._690 and 1587__SBML_DOT SBML_DOT__peg_._696 and 1587__SBML_DOT SBML_DOT__peg_._697 and 1587__SBML_DOT SBML_DOT__peg_._750 and 1587__SBML_DOT SBML_DOT__peg_._751 and 1587__SBML_DOT SBML_DOT__peg_._766 and 1587__SBML_DOT SBML_DOT__peg_._767 and 1587__SBML_DOT SBML_DOT__peg_._816 and 1587__SBML_DOT SBML_DOT__peg_._817 and 1587__SBML_DOT SBML_DOT__peg_._818 and 1587__SBML_DOT SBML_DOT__peg_._928

141. CDP-diacylglycerol synthetase (n-C16:1), EC 2.7.7.41
   CTP + 1,2-dihexadec-9-enoyl-sn-glycerol 3-phosphate ⇌ PPi + H+ + CDP-1,2-dihexadec-9-enoylglycerol  (cytosol)
   Genes: 1587__SBML_DOT SBML_DOT__peg_._24

142. anteisopentadecanoyl-phosphatidate cytidylyltransferase, EC 2.7.7.41
   CTP + 1,2-dianteisopentadecanoyl-sn-glycerol 3-phosphate ⇌ PPi + H+ + CDP-1,2-dianteisopentadecanoylglycerol  (cytosol)
   Genes: 1587__SBML_DOT SBML_DOT__peg_._24

143. Maltodextrin glucosidase (dextrin)
   5 H2O + Dextrin → 6 D-Glucose  (cytosol)
   Genes: 1587__SBML_DOT SBML_DOT__peg_._503

144. UDPglucosamine 4-epimerase, EC 5.1.3.16
   UDP-glucosamine ⇌ UDP-galactosamine  (cytosol)
   Genes: 1587__SBML_DOT SBML_DOT__peg_._99

145. Arbutin 6-phosphate glucohydrolase, EC 3.2.1.86
   H2O + Arbutin-6P ⇌ D-glucose-6-phosphate + Quinol  (cytosol)
   Genes: 1587__SBML_DOT SBML_DOT__peg_._1583 or 1587__SBML_DOT SBML_DOT__peg_._1855 or 1587__SBML_DOT SBML_DOT__peg_._252 or 1587__SBML_DOT SBML_DOT__peg_._348 or 1587__SBML_DOT SBML_DOT__peg_._856

146. O-Acylcarnitine acylhydrolase, EC 3.1.1.28
   H2O + O-Acylcarnitine ⇌ Carboxylic acid + H+ + Carnitine  (cytosol)
   Genes: 1587__SBML_DOT SBML_DOT__peg_._1802

147. rxn07056, EC 3.5.1.1, 3.5.1.12, 3.5.1.19
   H2O + Amide ⇌ NH3 + Carboxylic acid  (cytosol)
   Genes: 1587__SBML_DOT SBML_DOT__peg_._355

148. 6-phospho-beta-glucosidase
   H2O + Salicin-6P → D-glucose-6-phosphate + Saligenin  (cytosol)
   Genes: 1587__SBML_DOT SBML_DOT__peg_._1583 or 1587__SBML_DOT SBML_DOT__peg_._1855 or 1587__SBML_DOT SBML_DOT__peg_._252 or 1587__SBML_DOT SBML_DOT__peg_._348 or 1587__SBML_DOT SBML_DOT__peg_._856

149. ATP:erythritol 4-phosphotransferase, EC 2.7.1.27
   ATP + Phycite ⇌ ADP + D-Erythritol 4-phosphate  (cytosol)
   Genes: 1587__SBML_DOT SBML_DOT__peg_._507

150. rxn04132
   H2O + 5-Hydroxyisourate → CO2 + H+ + (R)-Allantoin  (cytosol)

151. anteisopentadecanoyl-lipoteichoic acid synthesis (n=24), linked, unsubstituted, EC 2.7.8.12
   24 CDPglycerol + Diglucosyl-1,2 dianteisopentadecanoylglycerol ⇌ 24 CMP + 24 H+ + Anteisopentadecanoyllipoteichoic acid (n=24), linked, unsubstituted  (cytosol)
   Genes: 1587__SBML_DOT SBML_DOT__peg_._808

152. anteisopentadecanoyl-lipoteichoic acid synthesis (n=24), linked, glucose substituted, EC 2.4.1.52
   24 UDP-glucose + Anteisopentadecanoyllipoteichoic acid (n=24), linked, unsubstituted ⇌ 24 UDP + Anteisopentadecanoyllipoteichoic acid (n=24), linked, glucose substituted  (cytosol)
   Genes: 1587__SBML_DOT SBML_DOT__peg_._1965

153. anteisopentadecanoyl-lipoteichoic acid synthesis (n=24), unlinked, D-alanine substituted
   24 ATP + 24 D-Alanine + Anteisopentadecanoyllipoteichoic acid (n=24), linked, unsubstituted → 24 PPi + 24 AMP + 47 H+ + Anteisopentadecanoyllipoteichoic acid (n=24), linked, D-alanine substituted  (cytosol)
   Genes: 1587__SBML_DOT SBML_DOT__peg_._1542

154. ATP:protein-L-histidine N(pi)-phosphotransferase, EC 2.7.13.1
   ATP + Protein histidine ⇌ ADP + H+ + Protein N-pros-phosphohistidine  (cytosol)
   Genes: 1587__SBML_DOT SBML_DOT__peg_._1368 or 1587__SBML_DOT SBML_DOT__peg_._1679 or 1587__SBML_DOT SBML_DOT__peg_._1680 or 1587__SBML_DOT SBML_DOT__peg_._1681 or 1587__SBML_DOT SBML_DOT__peg_._504 or 1587__SBML_DOT SBML_DOT__peg_._893

155. CDP-diacylglycerol synthetase (n-C18:1), EC 2.7.7.41
   CTP + 1,2-dioctadec-11-enoyl-sn-glycerol 3-phosphate ⇌ PPi + H+ + CDP-1,2-dioctadec-11-enoylglycerol  (cytosol)
   Genes: 1587__SBML_DOT SBML_DOT__peg_._24

156. rxn06750, EC 2.4.99.8
   CMP-N-acetylneuraminate + GM2 ⇌ CMP + H+ + GD2  (cytosol)
   Genes: 1587__SBML_DOT SBML_DOT__peg_._1414

157. CDP-diacylglycerol synthetase (n-C16:0), EC 2.7.7.41
   CTP + 1,2-dihexadecanoyl-sn-glycerol 3-phosphate ⇌ PPi + H+ + CDP-1,2-dihexadecanoylglycerol  (cytosol)
   Genes: 1587__SBML_DOT SBML_DOT__peg_._24

158. 4-methyl-trans-pent-2-enoyl-ACP:NAD+ oxidoreductase (A-specific), EC 1.3.1.0
   NADH + H+ + 4-methyl-trans-pent-2-enoyl-ACP → NAD + 4-methyl-pentanoyl-ACP  (cytosol)
   Genes: 1587__SBML_DOT SBML_DOT__peg_._545

159. 12-methyl-trans-tridec-2-enoyl-ACP:NAD+ oxidoreductase (A-specific), EC 1.3.1.0
   NADH + H+ + 12-methyl-trans-tridec-2-enoyl-ACP → NAD + 12-methyl-tridecanoyl-ACP  (cytosol)
   Genes: 1587__SBML_DOT SBML_DOT__peg_._545

160. [Protein]-L-serine epimerase, EC 5.1.1.16
   Protein serine ⇌ [Protein]-D-serine  (cytosol)
   Genes: 1587__SBML_DOT SBML_DOT__peg_._920

161. ADP:D-ribose-5-phosphate adenylyltransferase, EC 2.7.7.35
   ADP + ribose-5-phosphate ⇌ Phosphate + ADPribose  (cytosol)
   Genes: 1587__SBML_DOT SBML_DOT__peg_._1204

162. isopentadecanoyl-lipoteichoic acid synthesis (n=24), linked, unsubstituted, EC 2.7.8.12
   24 CDPglycerol + Diglucosyl-1,2 diisopentadecanoylglycerol ⇌ 24 CMP + 24 H+ + Isopentadecanoyllipoteichoic acid (n=24), linked, unsubstituted  (cytosol)
   Genes: 1587__SBML_DOT SBML_DOT__peg_._808

163. isopentadecanoyl-lipoteichoic acid synthesis (n=24), linked, glucose substituted, EC 2.4.1.52
   24 UDP-glucose + Isopentadecanoyllipoteichoic acid (n=24), linked, unsubstituted ⇌ 24 UDP + Isopentadecanoyllipoteichoic acid (n=24), linked, glucose substituted  (cytosol)
   Genes: 1587__SBML_DOT SBML_DOT__peg_._1965

164. isopentadecanoyl-lipoteichoic acid synthesis (n=24), unlinked, D-alanine substituted
   24 ATP + 24 D-Alanine + Isopentadecanoyllipoteichoic acid (n=24), linked, unsubstituted → 24 PPi + 24 AMP + 48 H+ + Isopentadecanoyllipoteichoic acid (n=24), linked, D-alanine substituted  (cytosol)
   Genes: 1587__SBML_DOT SBML_DOT__peg_._1542

165. CMP-N-acetylneuraminate:alpha-N-acetylneuraminyl-2,3-beta-D-galactoside alpha-2,8-N-acetylneuraminyltransferase, EC 2.4.99.8
   CMP-N-acetylneuraminate + alpha-N-Acetylneuraminyl-2,3-beta-D-galactosyl-R ⇌ CMP + H+ + alpha-N-Acetylneuraminyl-2,8-alpha-N-acetylneuraminyl-2,3-beta-D- galactosyl-R  (cytosol)
   Genes: 1587__SBML_DOT SBML_DOT__peg_._1414

166. Lysolecithin 2,3-acylmutase, EC 5.4.1.1
   3-Lysolecithin ⇌ 2-Lysolecithin  (cytosol)
   Genes: 1587__SBML_DOT SBML_DOT__peg_._1663

167. isopentadecanoyl-phosphatidate cytidylyltransferase, EC 2.7.7.41
   CTP + 1,2-diisopentadecanoyl-sn-glycerol 3-phosphate ⇌ PPi + H+ + CDP-1,2-diisopentadecanoylglycerol  (cytosol)
   Genes: 1587__SBML_DOT SBML_DOT__peg_._24

168. Dihydrolipoamide:NAD+ oxidoreductase, EC 1.8.1.4
   NAD + Dihydrolipoamide ⇌ NADH + H+ + Lipoamide  (cytosol)
   Genes: 1587__SBML_DOT SBML_DOT__peg_._1672 or 1587__SBML_DOT SBML_DOT__peg_._1673

169. 6-phospho-beta-D-glucosyl-(1->4)-D-glucose 6-phosphoglucohydrolase, EC 3.2.1.86
   H2O + cellobiose 6-phoshate → D-Glucose + D-glucose-6-phosphate  (cytosol)
   Genes: (1587__SBML_DOT SBML_DOT__peg_._1583 or 1587__SBML_DOT SBML_DOT__peg_._1855 or 1587__SBML_DOT SBML_DOT__peg_._252 or 1587__SBML_DOT SBML_DOT__peg_._348 or 1587__SBML_DOT SBML_DOT__peg_._856) or (1587__SBML_DOT SBML_DOT__peg_._1583 or 1587__SBML_DOT SBML_DOT__peg_._1855 or 1587__SBML_DOT SBML_DOT__peg_._252 or 1587__SBML_DOT SBML_DOT__peg_._348 or 1587__SBML_DOT SBML_DOT__peg_._856)

170. 8-methyl-trans-non-2-enoyl-ACP:NAD+ oxidoreductase (A-specific), EC 1.3.1.0
   NADH + H+ + 8-methyl-trans-non-2-enoyl-ACP → NAD + 8-methyl-nonanoyl-ACP  (cytosol)
   Genes: 1587__SBML_DOT SBML_DOT__peg_._545

171. myristoyl-lipoteichoic acid synthesis (n=24), linked, unsubstituted, EC 2.7.8.12
   24 CDPglycerol + Diglucosyl-1,2 dimyristoylglycerol ⇌ 24 CMP + 24 H+ + Myristoyllipoteichoic acid (n=24), linked, unsubstituted  (cytosol)
   Genes: 1587__SBML_DOT SBML_DOT__peg_._808

172. myristoyl-lipoteichoic acid synthesis (n=24), unlinked, D-alanine substituted
   24 ATP + 24 D-Alanine + Myristoyllipoteichoic acid (n=24), linked, unsubstituted → 24 PPi + 24 AMP + 50 H+ + Myristoyllipoteichoic acid (n=24), linked, D-alanine substituted  (cytosol)
   Genes: 1587__SBML_DOT SBML_DOT__peg_._1542

173. myristoyl-lipoteichoic acid synthesis (n=24), linked, glucose substituted, EC 2.4.1.52
   24 UDP-glucose + Myristoyllipoteichoic acid (n=24), linked, unsubstituted ⇌ 24 UDP + Myristoyllipoteichoic acid (n=24), linked, glucose substituted  (cytosol)
   Genes: 1587__SBML_DOT SBML_DOT__peg_._1965

174. Undecaprenyl-diphospho-N-acetylmuramoyl-(N-acetylglucosamine)-, EC 6.3.1.2
   ATP + NH3 + Undecaprenyl-diphospho-N-acetylmuramoyl--N-acetylglucosamine-L-ala-D-glu-meso-2-6-diaminopimeloyl-D-ala-D-ala → ADP + Phosphate + H+ + Undecaprenyl-diphospho-N-acetylmuramoyl-(N-acetylglucosamine)-L-alanyl-D-glutaminyl-meso-2,6-diaminopimeloyl-D-alanyl-D-alanine  (cytosol)
   Genes: 1587__SBML_DOT SBML_DOT__peg_._1037

175. CDP-glycerol:poly(glycerophosphate) glycerophosphotransferase, EC 2.7.8.12
   45 CDPglycerol + N-Acetyl-beta-D-mannosaminyl-1,4-N-acetyl-D- glucosaminyldiphosphoundecaprenol ⇌ 45 CMP + 45 H+ + Prenol-45n teichoic acid  (cytosol)
   Genes: 1587__SBML_DOT SBML_DOT__peg_._808 and 1587__SBML_DOT SBML_DOT__peg_._808

176. Poly(glycerol-phosphate) alpha-glucosyltransferase, EC 2.4.1.52
   45 UDP-glucose + Prenol-45n teichoic acid ⇌ 45 UDP + Prenol-45n teichoic acid-glucose substituted  (cytosol)
   Genes: 1587__SBML_DOT SBML_DOT__peg_._1965

177. D-alanine-poly(phosphoribitol) ligase, EC 6.1.1.13
   45 ATP + 45 D-Alanine + Prenol-45n teichoic acid → 45 PPi + 45 AMP + 90 H+ + Prenol-45n teichoic acid-alanine substituted  (cytosol)
   Genes: 1587__SBML_DOT SBML_DOT__peg_._1542 and 1587__SBML_DOT SBML_DOT__peg_._1544 and 1587__SBML_DOT SBML_DOT__peg_._1545

178. adenylate kinase (Inorganic triphosphate)
   AMP + Triphosphate ⇌ ADP + PPi  (cytosol)
   Genes: 1587__SBML_DOT SBML_DOT__peg_._1491

179. rxn04133
   H2O + 5-Hydroxyisourate → CO2 + H+ + Allantoin  (cytosol)

180. palmitoyl-lipoteichoic acid synthesis (n=24), linked, unsubstituted, EC 2.7.8.12
   24 CDPglycerol + Diglucosyl-1,2 dipalmitoylglycerol ⇌ 24 CMP + 24 H+ + Palmitoyllipoteichoic acid (n=24), linked, unsubstituted  (cytosol)
   Genes: 1587__SBML_DOT SBML_DOT__peg_._808

181. palmitoyl-lipoteichoic acid synthesis (n=24), linked, glucose substituted, EC 2.4.1.52
   24 UDP-glucose + Palmitoyllipoteichoic acid (n=24), linked, unsubstituted ⇌ 24 UDP + Palmitoyllipoteichoic acid (n=24), linked, glucose substituted  (cytosol)
   Genes: 1587__SBML_DOT SBML_DOT__peg_._1965

182. palmitoyl-lipoteichoic acid synthesis (n=24), unlinked, D-alanine substituted
   24 ATP + 24 D-Alanine + Palmitoyllipoteichoic acid (n=24), linked, unsubstituted → 24 PPi + 24 AMP + 48 H+ + Palmitoyllipoteichoic acid (n=24), linked, D-alanine substituted  (cytosol)
   Genes: 1587__SBML_DOT SBML_DOT__peg_._1542

183. hydrogen peroxide reductase (thioredoxin), EC 1.11.1.-
   H2O2 + trdrd → 2 H2O + trdox  (cytosol)
   Genes: 1587__SBML_DOT SBML_DOT__peg_._923

184. trans-Octodec-2-enoyl-ACP:NAD+ oxidoreductase (A-specific), EC 1.3.1.0
   NADH + H+ + trans-Octodec-2-enoyl-ACP → NAD + Octodecanoyl-ACP  (cytosol)
   Genes: 1587__SBML_DOT SBML_DOT__peg_._545

185. CDP-diacylglycerol synthetase (n-C14:0), EC 2.7.7.41
   CTP + 1,2-ditetradecanoyl-sn-glycerol 3-phosphate ⇌ PPi + H+ + CDP-1,2-ditetradecanoylglycerol  (cytosol)
   Genes: 1587__SBML_DOT SBML_DOT__peg_._24

186. cob(II)yrinic acid a,c-diamide reductase
   NAD + H+ + 2 Cob(I)yrinate diamide → NADH + 2 Cob(II)yrinate diamide  (cytosol)

187. Adenosine 3',5'-bisphosphate 3'-phosphohydrolase, EC 3.1.3.7
   H2O + Adenosine 3-5-bisphosphate → Phosphate + AMP  (cytosol)

188. 2-octaprenyl-6-methoxyphenol hydroxylase
   O2 + 2-Octaprenyl-6-methoxyphenol → H2O + 2-Octaprenyl-6-methoxy-1,4-benzoquinone  (cytosol)

189. TECA4S
   H2O + 30 UDP-glucose + 30 UDP-N-acetyl-D-galactosamine → 30 UDP + 30 H+ + 30 UMP + tcam  (cytosol)

190. Lysophospholipase L2 (2-acylglycerophosphoethanolamine, n-C18:0), EC 3.1.1.5
   H+ + Glycerophosphoethanolamine + ocdca → H2O + 2-Acyl-sn-glycero-3-phosphoethanolamine (n-C18:0)  (cytosol)

191. Phospholipase A1 (phosphatidylethanolamine, n-C18:0) (periplasm), EC 3.1.1.32
   H+ + ocdca + 2-Acyl-sn-glycero-3-phosphoethanolamine (n-C18:0) → H2O + phosphatidylethanolamine dioctadecanoyl  (cytosol)

192. 2-octaprenylphenol hydroxylase
   O2 + 2 2-Octaprenylphenol → 2 2-Octaprenyl-6-hydroxyphenol  (cytosol)

193. Lysophospholipase L1 (2-acylglycerophosphoglycerol, n-C18:0) (periplasm), EC 3.1.1.5
   H+ + ocdca + Glycerophosphoglycerol → H2O + 1-Acyl-sn-glycero-3-phosphoglycerol octadecanoyl  (cytosol)

194. Phospholipase A2 (phosphatidylglycerol, n-C18:0) (periplasm), EC 3.1.1.4
   H+ + ocdca + 1-Acyl-sn-glycero-3-phosphoglycerol octadecanoyl → H2O + Phosphatidylglycerol dioctadecanoyl  (cytosol)

195. stearoyl-cardiolipin synthase
   2 Phosphatidylglycerol dioctadecanoyl → Glycerol + Stearoylcardiolipin (B. subtilis)  (cytosol)

196. 7-methyl-trans-oct-2-enoyl-ACP:NAD+ oxidoreductase (A-specific), EC 1.3.1.0
   NADH + H+ + 7-methyl-trans-oct-2-enoyl-ACP → NAD + 7-methyl-octanoyl-ACP  (cytosol)
   Genes: 1587__SBML_DOT SBML_DOT__peg_._545

197. 7-methyl-octanoyl-ACP:malonyl-[acyl-carrier-protein] C-acyltransferase (decarboxylating), EC 2.3.1.0
   Malonyl-acyl-carrierprotein- + 7-methyl-octanoyl-ACP → CO2 + ACP + 9-methyl-3-oxo-decanoyl-ACP  (cytosol)

198. 3-methylbutanoyl-CoA:[acyl-carrier-protein] transferase, EC 2.3.1.0
   Isovaleryl-CoA + ACP → CoA + H+ + isovaleryl-ACP  (cytosol)

199. 3-methylbutanoyl-ACP:malonyl-[acyl-carrier-protein] C-acyltransferase (decarboxylating), EC 2.3.1.0
   Malonyl-acyl-carrierprotein- + isovaleryl-ACP → CO2 + ACP + 5-methyl-3-oxo-hexanoyl-ACP  (cytosol)

200. Fatty acid biosynthesis (n-C18:0)
   8 H2O + 16 NADP + 7 CO2 + 7 ACP + Octadecanoyl-ACP → 16 NADPH + 15 H+ + Acetoacetyl-ACP + 7 Malonyl-acyl-carrierprotein-  (cytosol)

201. 4-methyl-hexanoyl-ACP:malonyl-[acyl-carrier-protein] C-acyltransferase (decarboxylating), EC 2.3.1.0
   Malonyl-acyl-carrierprotein- + 4-methyl-hexanoyl-ACP → CO2 + ACP + 6-methyl-3-oxo-octanoyl-ACP  (cytosol)

202. 2-methylbutanoyl-CoA:[acyl-carrier-protein] transferase, EC 2.3.1.0
   2-Methylbutyryl-CoA + ACP → CoA + H+ + 2-methylbutyryl-ACP  (cytosol)

203. 4-methyl-3-oxo-hexanoyl-ACP:malonyl-[acyl-carrier-protein] C-acyltransferase (decarboxylating), EC 2.3.1.0
   Malonyl-acyl-carrierprotein- + 2-methylbutyryl-ACP → CO2 + ACP + 4-methyl-3-oxo-hexanoyl-ACP  (cytosol)

204. 4-methyl-3-oxo-hexanoyl-ACP:NADP+ oxidoreductase, EC 1.1.1.0
   NADPH + H+ + 4-methyl-3-oxo-hexanoyl-ACP → NADP + 4-methyl-3-hydroxy-hexanoyl-ACP  (cytosol)

205. 4-methyl-3-hydroxy-hexanoyl-ACP hydro-lyase, EC 4.2.1.0
   4-methyl-3-hydroxy-hexanoyl-ACP → H2O + 4-methyl-trans-hex-2-enoyl-ACP  (cytosol)

206. 4-methyl-trans-hex-2-enoyl-ACP:NAD+ oxidoreductase (A-specific), EC 1.3.1.0
   NADH + H+ + 4-methyl-trans-hex-2-enoyl-ACP → NAD + 4-methyl-hexanoyl-ACP  (cytosol)
   Genes: 1587__SBML_DOT SBML_DOT__peg_._545

207. 6-methyl-3-oxo-octanoyl-ACP:NADP+ oxidoreductase, EC 1.1.1.0
   NADPH + H+ + 6-methyl-3-oxo-octanoyl-ACP → NADP + 6-methyl-3-hydroxy-octanoyl-ACP  (cytosol)

208. 6-methyl-3-hydroxy-octanoyl-ACP hydro-lyase, EC 4.2.1.0
   6-methyl-3-hydroxy-octanoyl-ACP → H2O + 6-methyl-trans-oct-2-enoyl-ACP  (cytosol)

209. 6-methyl-trans-oct-2-enoyl-ACP:NAD+ oxidoreductase (A-specific), EC 1.3.1.0
   NADH + H+ + 6-methyl-trans-oct-2-enoyl-ACP → NAD + 6-methyl-octanoyl-ACP  (cytosol)
   Genes: 1587__SBML_DOT SBML_DOT__peg_._545

210. 6-methyl-octanoyl-ACP:malonyl-[acyl-carrier-protein] C-acyltransferase (decarboxylating), EC 2.3.1.0
   Malonyl-acyl-carrierprotein- + 6-methyl-octanoyl-ACP → CO2 + ACP + 8-methyl-3-oxo-decanoyl-ACP  (cytosol)

211. 8-methyl-3-oxo-decanoyl-ACP:NADP+ oxidoreductase, EC 1.1.1.0
   NADPH + H+ + 8-methyl-3-oxo-decanoyl-ACP → NADP + 8-methyl-3-hydroxy-decanoyl-ACP  (cytosol)

212. 8-methyl-3-hydroxy-decanoyl-ACP hydro-lyase, EC 4.2.1.0
   8-methyl-3-hydroxy-decanoyl-ACP → H2O + 8-methyl-trans-dec-2-enoyl-ACP  (cytosol)

213. 8-methyl-trans-dec-2-enoyl-ACP:NAD+ oxidoreductase (A-specific), EC 1.3.1.0
   NADH + H+ + 8-methyl-trans-dec-2-enoyl-ACP → NAD + 8-methyl-decanoyl-ACP  (cytosol)
   Genes: 1587__SBML_DOT SBML_DOT__peg_._545

214. 8-methyl-decanoyl-ACP:malonyl-[acyl-carrier-protein] C-acyltransferase (decarboxylating), EC 2.3.1.0
   Malonyl-acyl-carrierprotein- + 8-methyl-decanoyl-ACP → CO2 + ACP + 10-methyl-3-oxo-dodecanoyl-ACP  (cytosol)

215. 10-methyl-3-oxo-dodecanoyl-ACP:NADP+ oxidoreductase, EC 1.1.1.0
   NADPH + H+ + 10-methyl-3-oxo-dodecanoyl-ACP → NADP + 10-methyl-3-hydroxy-dodecanoyl-ACP  (cytosol)

216. 10-methyl-3-hydroxy-dodecanoyl-ACP hydro-lyase, EC 4.2.1.0
   10-methyl-3-hydroxy-dodecanoyl-ACP → H2O + 10-methyl-trans-dodec-2-enoyl-ACP  (cytosol)

217. 10-methyl-trans-dodec-2-enoyl-ACP:NAD+ oxidoreductase (A-specific), EC 1.3.1.0
   NADH + H+ + 10-methyl-trans-dodec-2-enoyl-ACP → NAD + 10-methyl-dodecanoyl-ACP  (cytosol)
   Genes: 1587__SBML_DOT SBML_DOT__peg_._545

218. 10-methyl-dodecanoyl-ACP:malonyl-[acyl-carrier-protein] C-acyltransferase (decarboxylating), EC 2.3.1.0
   Malonyl-acyl-carrierprotein- + 10-methyl-dodecanoyl-ACP → CO2 + ACP + 12-methyl-3-oxo-tetra-decanoyl-ACP  (cytosol)

219. 12-methyl-3-oxo-tetra-decanoyl-ACP:NADP+ oxidoreductase, EC 1.1.1.0
   NADPH + H+ + 12-methyl-3-oxo-tetra-decanoyl-ACP → NADP + 12-methyl-3-hydroxy-tetra-decanoyl-ACP  (cytosol)

220. 12-methyl-3-hydroxy-tetra-decanoyl-ACP hydro-lyase, EC 4.2.1.0
   12-methyl-3-hydroxy-tetra-decanoyl-ACP → H2O + 12-methyl-trans-tetra-dec-2-enoyl-ACP  (cytosol)

221. 12-methyl-trans-tetra-dec-2-enoyl-ACP:NAD+ oxidoreductase (A-specific), EC 1.3.1.0
   NADH + H+ + 12-methyl-trans-tetra-dec-2-enoyl-ACP → NAD + 12-methyl-tetra-decanoyl-ACP  (cytosol)
   Genes: 1587__SBML_DOT SBML_DOT__peg_._545

222. 12-methyl-tetra-decanoyl-ACP:malonyl-[acyl-carrier-protein] C-acyltransferase (decarboxylating), EC 2.3.1.0
   Malonyl-acyl-carrierprotein- + 12-methyl-tetra-decanoyl-ACP → CO2 + ACP + 14-methyl-3-oxo-hexa-decanoyl-ACP  (cytosol)

223. 14-methyl-3-oxo-hexa-decanoyl-ACP:NADP+ oxidoreductase, EC 1.1.1.0
   NADPH + H+ + 14-methyl-3-oxo-hexa-decanoyl-ACP → NADP + 14-methyl-3-hydroxy-hexa-decanoyl-ACP  (cytosol)

224. 14-methyl-3-hydroxy-hexa-decanoyl-ACP hydro-lyase, EC 4.2.1.0
   14-methyl-3-hydroxy-hexa-decanoyl-ACP → H2O + 14-methyl-trans-hexa-dec-2-enoyl-ACP  (cytosol)

225. 14-methyl-trans-hexa-dec-2-enoyl-ACP:NAD+ oxidoreductase (A-specific), EC 1.3.1.0
   NADH + H+ + 14-methyl-trans-hexa-dec-2-enoyl-ACP → NAD + 14-methyl-hexa-decanoyl-ACP  (cytosol)
   Genes: 1587__SBML_DOT SBML_DOT__peg_._545

226. 14-methyl-hexa-decanoyl-ACP:[acyl-carrier-protein] transferase, EC 2.3.1.0
   CoA + 2 H+ + 14-methyl-hexa-decanoyl-ACP → fa12coa + ACP  (cytosol)

227. 9-methyl-decanoyl-ACP:malonyl-[acyl-carrier-protein] C-acyltransferase (decarboxylating), EC 2.3.1.0
   Malonyl-acyl-carrierprotein- + 9-methyl-decanoyl-ACP → CO2 + ACP + 11-methyl-3-oxo-dodecanoyl-ACP  (cytosol)

228. 11-methyl-3-oxo-dodecanoyl-ACP:NADP+ oxidoreductase, EC 1.1.1.0
   NADPH + H+ + 11-methyl-3-oxo-dodecanoyl-ACP → NADP + 11-methyl-3-hydroxy-dodecanoyl-ACP  (cytosol)

229. 11-methyl-3-hydroxy-dodecanoyl-ACP hydro-lyase, EC 4.2.1.0
   11-methyl-3-hydroxy-dodecanoyl-ACP → H2O + 11-methyl-trans-dodec-2-enoyl-ACP  (cytosol)

230. 11-methyl-trans-dodec-2-enoyl-ACP:NAD+ oxidoreductase (A-specific), EC 1.3.1.0
   NADH + H+ + 11-methyl-trans-dodec-2-enoyl-ACP → NAD + 11-methyl-dodecanoyl-ACP  (cytosol)
   Genes: 1587__SBML_DOT SBML_DOT__peg_._545

231. 11-methyl-dodecanoyl-ACP:malonyl-[acyl-carrier-protein] C-acyltransferase (decarboxylating), EC 2.3.1.0
   Malonyl-acyl-carrierprotein- + 11-methyl-dodecanoyl-ACP → CO2 + ACP + 13-methyl-3-oxo-tetra-decanoyl-ACP  (cytosol)

232. 13-methyl-3-oxo-tetra-decanoyl-ACP:NADP+ oxidoreductase, EC 1.1.1.0
   NADPH + H+ + 13-methyl-3-oxo-tetra-decanoyl-ACP → NADP + 13-methyl-3-hydroxy-tetra-decanoyl-ACP  (cytosol)

233. 13-methyl-3-hydroxy-tetra-decanoyl-ACP hydro-lyase, EC 4.2.1.0
   13-methyl-3-hydroxy-tetra-decanoyl-ACP → H2O + 13-methyl-trans-tetra-dec-2-enoyl-ACP  (cytosol)

234. 13-methyl-trans-tetra-dec-2-enoyl-ACP:NAD+ oxidoreductase (A-specific), EC 1.3.1.0
   NADH + H+ + 13-methyl-trans-tetra-dec-2-enoyl-ACP → NAD + 13-methyl-tetra-decanoyl-ACP  (cytosol)
   Genes: 1587__SBML_DOT SBML_DOT__peg_._545

235. 13-methyl-tetra-decanoyl-ACP:malonyl-[acyl-carrier-protein] C-acyltransferase (decarboxylating), EC 2.3.1.0
   Malonyl-acyl-carrierprotein- + 13-methyl-tetra-decanoyl-ACP → CO2 + ACP + 15-methyl-3-oxo-hexa-decanoyl-ACP  (cytosol)

236. 15-methyl-3-oxo-hexa-decanoyl-ACP:NADP+ oxidoreductase, EC 1.1.1.0
   NADPH + H+ + 15-methyl-3-oxo-hexa-decanoyl-ACP → NADP + 15-methyl-3-hydroxy-hexa-decanoyl-ACP  (cytosol)

237. 15-methyl-3-hydroxy-hexa-decanoyl-ACP hydro-lyase, EC 4.2.1.0
   15-methyl-3-hydroxy-hexa-decanoyl-ACP → H2O + 15-methyl-trans-hexa-dec-2-enoyl-ACP  (cytosol)

238. 15-methyl-trans-hexa-dec-2-enoyl-ACP:NAD+ oxidoreductase (A-specific), EC 1.3.1.0
   NADH + H+ + 15-methyl-trans-hexa-dec-2-enoyl-ACP → NAD + 15-methyl-hexa-decanoyl-ACP  (cytosol)
   Genes: 1587__SBML_DOT SBML_DOT__peg_._545

239. 15-methyl-hexa-decanoyl-ACP:[acyl-carrier-protein] transferase, EC 2.3.1.0
   CoA + 2 H+ + 15-methyl-hexa-decanoyl-ACP → fa11coa + ACP  (cytosol)

240. 5-methyl-hexanoyl-ACP:malonyl-[acyl-carrier-protein] C-acyltransferase (decarboxylating), EC 2.3.1.0
   Malonyl-acyl-carrierprotein- + 5-methyl-hexanoyl-ACP → CO2 + ACP + 7-methyl-3-oxo-octanoyl-ACP  (cytosol)

241. 7-methyl-3-oxo-octanoyl-ACP:NADP+ oxidoreductase, EC 1.1.1.0
   NADPH + H+ + 7-methyl-3-oxo-octanoyl-ACP → NADP + 7-methyl-3-hydroxy-octanoyl-ACP  (cytosol)

242. 7-methyl-3-hydroxy-octanoyl-ACP hydro-lyase, EC 4.2.1.0
   7-methyl-3-hydroxy-octanoyl-ACP → H2O + 7-methyl-trans-oct-2-enoyl-ACP  (cytosol)

243. 5-methyl-3-oxo-hexanoyl-ACP:NADP+ oxidoreductase, EC 1.1.1.0
   NADPH + H+ + 5-methyl-3-oxo-hexanoyl-ACP → NADP + 5-methyl-3-hydroxy-hexanoyl-ACP  (cytosol)

244. 5-methyl-3-hydroxy-hexanoyl-ACP hydro-lyase, EC 4.2.1.0
   5-methyl-3-hydroxy-hexanoyl-ACP → H2O + 5-methyl-trans-hex-2-enoyl-ACP  (cytosol)

245. 5-methyl-trans-hex-2-enoyl-ACP:NAD+ oxidoreductase (A-specific), EC 1.3.1.0
   NADH + H+ + 5-methyl-trans-hex-2-enoyl-ACP → NAD + 5-methyl-hexanoyl-ACP  (cytosol)
   Genes: 1587__SBML_DOT SBML_DOT__peg_._545

246. 9-methyl-3-oxo-decanoyl-ACP:NADP+ oxidoreductase, EC 1.1.1.0
   NADPH + H+ + 9-methyl-3-oxo-decanoyl-ACP → NADP + 9-methyl-3-hydroxy-decanoyl-ACP  (cytosol)

247. 9-methyl-3-hydroxy-decanoyl-ACP hydro-lyase, EC 4.2.1.0
   9-methyl-3-hydroxy-decanoyl-ACP → H2O + 9-methyl-trans-dec-2-enoyl-ACP  (cytosol)

248. 9-methyl-trans-dec-2-enoyl-ACP:NAD+ oxidoreductase (A-specific), EC 1.3.1.0
   NADH + H+ + 9-methyl-trans-dec-2-enoyl-ACP → NAD + 9-methyl-decanoyl-ACP  (cytosol)
   Genes: 1587__SBML_DOT SBML_DOT__peg_._545

249. L-Lactate dehydrogenase (menaquinone), EC 1.1.2.3
   L-Lactate + Menaquinone 8 → Pyruvate + Menaquinol 8  (cytosol)
   Genes: 1587__SBML_DOT SBML_DOT__peg_._316 or 1587__SBML_DOT SBML_DOT__peg_._370 or 1587__SBML_DOT SBML_DOT__peg_._441

250. rxn12008, EC 2.5.1.-
   Isopentenyldiphosphate + all-trans-Heptaprenyl diphosphate → PPi + H+ + Farnesylfarnesylgeraniol  (cytosol)

251. Cobalt-precorrin-2 C(20)-methyltransferase, EC 2.1.1.151
   S-Adenosyl-homocysteine + Cobalt-precorrin 3 → S-Adenosyl-L-methionine + 2 H+ + Cobalt-precorrin 2  (cytosol)

252. S-adenosylmethione:2-demethylmenaquinone methyltransferase
   S-Adenosyl-L-methionine + 2-Demethylmenaquinone 8 → S-Adenosyl-homocysteine + H+ + Menaquinone 8  (cytosol)

253. S-adenosylmethione:2-demthylmenaquinone methyltransferase (menaquinone 7)
   S-Adenosyl-homocysteine + H+ + Menaquinone 7 → S-Adenosyl-L-methionine + 2dmmq7  (cytosol)

254. 1,4-dihydroxy-2-naphthoate octaprenyltransferase
   NADH + CO2 + PPi + H+ + 2dmmq7 → NAD + 1-4-Dihydroxy-2-naphthoate + all-trans-Heptaprenyl diphosphate  (cytosol)

255. O-Succinylbenzoyl-CoA 1,4-dihydroxy-2-naphthoate-lyase, EC 4.1.3.36
   CoA + 1-4-Dihydroxy-2-naphthoate → Succinylbenzoyl-CoA  (cytosol)

256. precorrin-5 C1-methyltransferase, EC 2.1.1.-
   S-Adenosyl-homocysteine + H+ + Acetaldehyde + Cobalt-precorrin 6 → H2O + S-Adenosyl-L-methionine + Cobalt-precorrin 5  (cytosol)

257. precorrin-6Y C5,15-methyltransferase (decarboxylating), EC 2.1.1.132
   CO2 + 2 S-Adenosyl-homocysteine + H+ + Cobalt-precorrin 8 → 2 S-Adenosyl-L-methionine + Cobalt-precorrin 6B  (cytosol)